A KEGG organism pathway
Organism: Xanthomonas hortorum (Prokaryotes > Bacteria > other Gammaproteobacteria > Xanthomonas) (part 6 of 8)
Projected from a reference pathway through KEGG orthologs, so not all of it need apply to this organism.

Further reactions
  Crotonoyl-CoA <=> Butanoyl-CoA. Butanoyl-CoA + NAD+ <=> Crotonoyl-CoA + NADH + H+ (R01171, EC 1.3.1.44). Catalysed by enoyl-[acyl-carrier protein] reductase / trans-2-enoyl-CoA reductase (NAD+): XJ27_16305.
  3-Oxopropanoate <=> beta-Alanine. L-Alanine + 3-Oxopropanoate <=> Pyruvate + beta-Alanine (R00907, EC 2.6.1.18). Catalysed by beta-alanine--pyruvate transaminase: XJ27_06175.
  Propanoyl-CoA <=> 2-Methylacetoacetyl-CoA. Propanoyl-CoA + Acetyl-CoA <=> CoA + 2-Methylacetoacetyl-CoA (R00927, EC 2.3.1.16). Catalysed by acetyl-CoA acyltransferase: XJ27_03500.
  Propanoyl-CoA <=> Enzyme N6-(S-propyldihydrolipoyl)lysine. Propanoyl-CoA + Enzyme N6-(dihydrolipoyl)lysine <=> CoA + Enzyme N6-(S-propyldihydrolipoyl)lysine (R10998, EC 2.3.1.168). Catalysed by 2-oxoisovalerate dehydrogenase E2 component (dihydrolipoyl transacylase): XJ27_17910.
  L-Glutamate <=> L-Glutamine. L-Glutamine + H2O <=> L-Glutamate + Ammonia (R00256, EC 6.3.5.5). Catalysed by carbamoyl-phosphate synthase large subunit: XJ27_02840; carbamoyl-phosphate synthase small subunit: XJ27_02830.
  2-Oxoglutaramate <=> 2-Oxoglutarate. 2-Oxoglutaramate + H2O <=> 2-Oxoglutarate + Ammonia (R00269, EC 3.5.1.3). Catalysed by omega-amidase: XJ27_05195.
  2-Oxoglutarate <=> L-Glutamate. 2 L-Glutamate + NADP+ <=> L-Glutamine + 2-Oxoglutarate + NADPH + H+ (R00114, EC 1.4.1.13). Catalysed by glutamate synthase (NADPH) large chain: XJ27_15775; glutamate synthase (NADPH) small chain: XJ27_15770.
  L-Glutamate <=> (S)-1-Pyrroline-5-carboxylate. (S)-1-Pyrroline-5-carboxylate + NAD+ + 2 H2O <=> L-Glutamate + NADH + H+ (R00707, EC 1.2.1.88). Catalysed by RHH-type transcriptional regulator, proline utilization regulon repressor / proline dehydrogenase / delta 1-pyrroline-5-carboxylate dehydrogenase: XJ27_13485.
  2-Oxoglutarate <=> L-Glutamate. L-Glutamate + NAD+ + H2O <=> 2-Oxoglutarate + Ammonia + NADH + H+ (R00243, EC 1.4.1.2). Catalysed by glutamate dehydrogenase: XJ27_06280.
  Glyoxylate <=> Glycolate. Glycolate + NADP+ <=> Glyoxylate + NADPH + H+ (R00465, EC 1.1.1.79). Catalysed by glyoxylate/hydroxypyruvate/2-ketogluconate reductase: XJ27_07265.
  L-erythro-4-Hydroxyglutamate <=> L-1-Pyrroline-3-hydroxy-5-carboxylate. L-1-Pyrroline-3-hydroxy-5-carboxylate + NAD+ + 2 H2O <=> L-erythro-4-Hydroxyglutamate + NADH + H+ (R04444, EC 1.2.1.88). Catalysed by RHH-type transcriptional regulator, proline utilization regulon repressor / proline dehydrogenase / delta 1-pyrroline-5-carboxylate dehydrogenase: XJ27_13485.
  L-erythro-4-Hydroxyglutamate <=> L-1-Pyrroline-3-hydroxy-5-carboxylate. L-1-Pyrroline-3-hydroxy-5-carboxylate + NADP+ + 2 H2O <=> L-erythro-4-Hydroxyglutamate + NADPH + H+ (R04445, EC 1.2.1.88). Catalysed by RHH-type transcriptional regulator, proline utilization regulon repressor / proline dehydrogenase / delta 1-pyrroline-5-carboxylate dehydrogenase: XJ27_13485.
  L-erythro-4-Hydroxyglutamate <=> L-4-Hydroxyglutamate semialdehyde. L-erythro-4-Hydroxyglutamate + NADH + H+ <=> L-4-Hydroxyglutamate semialdehyde + NAD+ + H2O (R05051, EC 1.2.1.88). Catalysed by RHH-type transcriptional regulator, proline utilization regulon repressor / proline dehydrogenase / delta 1-pyrroline-5-carboxylate dehydrogenase: XJ27_13485.
  Pyridoxine <=> Pyridoxine phosphate. ATP + Pyridoxine <=> ADP + Pyridoxine phosphate (R01909, EC 2.7.1.35). Catalysed by pyridoxine kinase: XJ27_00940.
  Glycine <=> L-2-Amino-3-oxobutanoic acid. Acetyl-CoA + Glycine <=> CoA + L-2-Amino-3-oxobutanoic acid (R00371, EC 2.3.1.29). Catalysed by glycine C-acetyltransferase: XJ27_10350.
  L-Threonine <=> L-2-Amino-3-oxobutanoic acid. L-Threonine + NAD+ <=> L-2-Amino-3-oxobutanoic acid + NADH + H+ (R01465, EC 1.1.1.103). Catalysed by threonine 3-dehydrogenase: XJ27_10320.
  Pyruvate <=> (S)-Lactate. (S)-Lactate + 2 Ferricytochrome c <=> Pyruvate + 2 Ferrocytochrome c + 2 H+ (R00196, EC 1.1.2.3). Catalysed by L-lactate dehydrogenase (cytochrome): lldD (XJ27_16265).
  Acetate <=> Acetyl adenylate. ATP + Acetate <=> Diphosphate + Acetyl adenylate (R00316, EC 6.2.1.1). Catalysed by acetyl-CoA synthetase: XJ27_14595.
  Acetyl adenylate <=> Acetyl-CoA. Acetyl adenylate + CoA <=> AMP + Acetyl-CoA (R00236, EC 6.2.1.1). Catalysed by acetyl-CoA synthetase: XJ27_14595.
  Acetaldehyde <=> Acetate. Acetaldehyde + NAD+ + H2O <=> Acetate + NADH + H+ (R00710, EC 1.2.1.3). Catalysed by aldehyde dehydrogenase (NAD+): XJ27_10985.
  Acetaldehyde <=> Acetate. Acetaldehyde + NADP+ + H2O <=> Acetate + NADPH + H+ (R00711, EC 1.2.1.-). Catalysed by aldehyde dehydrogenase: XJ27_16230.
  Acetyl phosphate <=> Acetate. Acetyl phosphate + H2O <=> Acetate + Orthophosphate (R00317, EC 3.6.1.7). Catalysed by acylphosphatase: XJ27_10735.
  Pyruvate <=> Acetyl-CoA. Pyruvate + CoA + NAD+ <=> Acetyl-CoA + CO2 + NADH + H+ (R00209, EC 1.2.1.104). Catalysed by pyruvate dehydrogenase E1 component: XJ27_18860; dihydrolipoyl dehydrogenase: XJ27_00990, XJ27_12380; pyruvate dehydrogenase E2 component (dihydrolipoyllysine-residue acetyltransferase): XJ27_12390.
  Pyruvate <=> (R)-Lactate. (R)-Lactate + NAD+ <=> Pyruvate + NADH + H+ (R00704, EC 1.1.1.28). Catalysed by D-lactate dehydrogenase: XJ27_14880.
  Pyruvate <=> L-Cysteine. L-Cysteine + H2O <=> Hydrogen sulfide + Pyruvate + Ammonia (R00782, EC 4.4.1.1, 4.4.1.28). Catalysed by cystathionine gamma-lyase: XJ27_12100; L-cysteine desulfidase: XJ27_12220.
  L-Cystine <=> Thiocysteine. L-Cystine + H2O <=> Pyruvate + Ammonia + Thiocysteine (R02408, EC 4.4.1.1). Catalysed by cystathionine gamma-lyase: XJ27_12100.
  D-Alanine <=> D-Alanyl-D-alanine. ATP + 2 D-Alanine <=> ADP + Orthophosphate + D-Alanyl-D-alanine (R01150, EC 6.3.2.4). Catalysed by D-alanine-D-alanine ligase: XJ27_11465.
  Pyruvate <=> Mercaptopyruvate. Mercaptopyruvate + Thioredoxin <=> Hydrogen sulfide + Pyruvate + Thioredoxin disulfide (R03105, EC 2.8.1.2). Catalysed by thiosulfate/3-mercaptopyruvate sulfurtransferase: XJ27_01275.
  Pyruvate <=> Acetate. Pyruvate + Ubiquinone + H2O <=> Acetate + Ubiquinol + CO2 (R03145, EC 1.2.5.1). Catalysed by pyruvate dehydrogenase (quinone): XJ27_16805.
  Phosphoenolpyruvate <=> Pyruvate. Nucleoside triphosphate + Pyruvate <=> NDP + Phosphoenolpyruvate (R02320, EC 2.7.1.40). Catalysed by pyruvate kinase: XJ27_20665.
  2-Oxoglutarate <=> Succinyl-CoA. 2-Oxoglutarate + CoA + NAD+ <=> Succinyl-CoA + CO2 + NADH + H+ (R08549, EC 1.2.1.105). Catalysed by 2-oxoglutarate dehydrogenase E1 component: XJ27_01000; dihydrolipoyl dehydrogenase: XJ27_00990, XJ27_12380; 2-oxoglutarate dehydrogenase E2 component (dihydrolipoamide succinyltransferase): XJ27_00995.
  5'-Methylthioadenosine <=> 5'-S-Methyl-5'-thioinosine. 5'-Methylthioadenosine + H2O <=> 5'-S-Methyl-5'-thioinosine + Ammonia (R09660, EC 3.5.4.31). Catalysed by 5-methylthioadenosine/S-adenosylhomocysteine deaminase: XJ27_05475.
  5'-S-Methyl-5'-thioinosine <=> S-Methyl-5-thio-D-ribose 1-phosphate. 5'-S-Methyl-5'-thioinosine + Orthophosphate <=> Hypoxanthine + S-Methyl-5-thio-D-ribose 1-phosphate (R09668, EC 2.4.2.44). Catalysed by 5'-methylthioinosine phosphorylase: XJ27_08380.
  Succinate semialdehyde <=> 2,4-Dihydroxyhept-2-enedioate. Succinate semialdehyde + Pyruvate <=> 2,4-Dihydroxyhept-2-enedioate (R01647, EC 4.1.2.52). Catalysed by 4-hydroxy-2-oxoheptanedioate aldolase: XJ27_21235.
  2-Methylprop-2-enoyl-CoA <=> (S)-3-Hydroxyisobutyryl-CoA. 2-Methylprop-2-enoyl-CoA + H2O <=> (S)-3-Hydroxyisobutyryl-CoA (R04224, EC 4.2.1.17). Catalysed by 3-hydroxyacyl-CoA dehydrogenase / enoyl-CoA hydratase / 3-hydroxybutyryl-CoA epimerase: XJ27_08480.
  (S)-3-Hydroxyisobutyrate <=> (S)-Methylmalonate semialdehyde. (S)-3-Hydroxyisobutyrate + NAD+ <=> (S)-Methylmalonate semialdehyde + NADH + H+ (R05066, EC 1.1.1.31). Catalysed by 3-hydroxyisobutyrate dehydrogenase: XJ27_08515.
  (S)-Methylmalonate semialdehyde <=> Propanoyl-CoA. (S)-Methylmalonate semialdehyde + CoA + NAD+ <=> Propanoyl-CoA + CO2 + NADH + H+ (R00935, EC 1.2.1.27). Catalysed by malonate-semialdehyde dehydrogenase (acetylating) / methylmalonate-semialdehyde dehydrogenase: XJ27_08535.
  (S)-Methylmalonate semialdehyde <=> Methylmalonate. (S)-Methylmalonate semialdehyde + NAD+ + H2O <=> Methylmalonate + NADH + H+ (R03869, EC 1.2.1.3). Catalysed by aldehyde dehydrogenase (NAD+): XJ27_10985.
  (S)-Methylmalonate semialdehyde <=> L-3-Aminoisobutanoate. L-Alanine + (S)-Methylmalonate semialdehyde <=> Pyruvate + L-3-Aminoisobutanoate (R04187, EC 2.6.1.18). Catalysed by beta-alanine--pyruvate transaminase: XJ27_06175.
  2-Methylpropanoyl-CoA <=> [Dihydrolipoyllysine-residue (2-methylpropanoyl)transferase] S-(2-methylpropanoyl)dihydrolipoyllysine. 2-Methylpropanoyl-CoA + Enzyme N6-(dihydrolipoyl)lysine <=> CoA + [Dihydrolipoyllysine-residue (2-methylpropanoyl)transferase] S-(2-methylpropanoyl)dihydrolipoyllysine (R02662, EC 2.3.1.168). Catalysed by 2-oxoisovalerate dehydrogenase E2 component (dihydrolipoyl transacylase): XJ27_17910.
  (9Z,12Z,15Z)-Octadecatrienoic acid <=> Phosphatidylcholine. Phosphatidylcholine + H2O <=> 1-Acyl-sn-glycero-3-phosphocholine + (9Z,12Z,15Z)-Octadecatrienoic acid (R07859, EC 3.1.1.4). Catalysed by phospholipase A1/A2: XJ27_07680.
  (9Z,12Z,15Z)-Octadecatrienoic acid <=> Phosphatidylcholine. Phosphatidylcholine + H2O <=> 2-Acyl-sn-glycero-3-phosphocholine + (9Z,12Z,15Z)-Octadecatrienoic acid (R07860, EC 3.1.1.32). Catalysed by phospholipase A1/A2: XJ27_07680.
  D-Phenylalanine <=> Phenylpyruvate. D-Phenylalanine + H2O + Quinone <=> Phenylpyruvate + Ammonia + Hydroquinone (R01374, EC 1.4.5.1). Catalysed by D-amino-acid dehydrogenase: XJ27_12505.
  Phenylpyruvate <=> 2-Hydroxyphenylacetate. Phenylpyruvate + Oxygen <=> 2-Hydroxyphenylacetate + CO2 (R01372, EC 1.13.11.27). Catalysed by 4-hydroxyphenylpyruvate dioxygenase: XJ27_17865.
  2-Phenylacetamide <=> Phenylacetic acid. 2-Phenylacetamide + H2O <=> Phenylacetic acid + Ammonia (R02540, EC 3.5.1.4). Catalysed by amidase: XJ27_10420.
  3-Fumarylpyruvate <=> Fumarate + Pyruvate. 3-Fumarylpyruvate + H2O <=> Fumarate + Pyruvate (R01085, EC 3.7.1.20). Catalysed by fumarylpyruvate hydrolase: XJ27_20815.
  L-Phenylalanine <=> 2-Phenylacetamide. L-Phenylalanine + Oxygen <=> 2-Phenylacetamide + CO2 (R00698, EC 1.11.1.21). Catalysed by catalase-peroxidase: XJ27_08635.
  L-Phenylalanine <=> L-Tyrosine. Tetrahydrobiopterin + L-Phenylalanine + Oxygen <=> Dihydrobiopterin + L-Tyrosine + H2O (R01795, EC 1.14.16.1). Catalysed by phenylalanine-4-hydroxylase: XJ27_16560.
  Mandelonitrile <=> Prunasin. Prunasin + H2O <=> Mandelonitrile + D-Glucose (R02558, EC 3.2.1.21). Catalysed by beta-glucosidase: XJ27_02370, XJ27_07335, XJ27_07765, XJ27_09240, XJ27_13385, XJ27_14865, XJ27_21800.
  Prunasin <=> Amygdalin. Prunasin + D-Glucose <=> Amygdalin + H2O (R02985, EC 3.2.1.21). Catalysed by beta-glucosidase: XJ27_02370, XJ27_07335, XJ27_07765, XJ27_09240, XJ27_13385, XJ27_14865, XJ27_21800.
  Quercetin <=> Isoquercitrin. Isoquercitrin + H2O <=> Quercetin + beta-D-Glucose (R13065, EC 3.2.1.21). Catalysed by beta-glucosidase: XJ27_02370, XJ27_07335, XJ27_07765, XJ27_09240, XJ27_13385, XJ27_14865, XJ27_21800.
  Feruloyl-CoA <=> 4-Hydroxy-3-methoxyphenyl-beta-hydroxypropanoyl-CoA. Feruloyl-CoA + H2O <=> 4-Hydroxy-3-methoxyphenyl-beta-hydroxypropanoyl-CoA (R05772, EC 4.1.2.61). Catalysed by feruloyl-CoA hydratase/lyase: XJ27_10980.
  4-Hydroxy-3-methoxyphenyl-beta-hydroxypropanoyl-CoA <=> 4-Hydroxy-3-methoxy-benzaldehyde. 4-Hydroxy-3-methoxyphenyl-beta-hydroxypropanoyl-CoA <=> 4-Hydroxy-3-methoxy-benzaldehyde + Acetyl-CoA (R05773, EC 4.1.2.61). Catalysed by feruloyl-CoA hydratase/lyase: XJ27_10980.
  Ferulate <=> Feruloyl-CoA. Ferulate + CoA + ATP <=> Feruloyl-CoA + Products of ATP breakdown (R05744, EC 6.2.1.34). Catalysed by trans-feruloyl-CoA synthase: XJ27_10990.
  4-Coumaryl alcohol <=> p-Hydroxyphenyl lignin (R04007, EC 1.11.1.21). Catalysed by catalase-peroxidase: XJ27_08635.
  Coniferyl alcohol <=> Guaiacyl lignin (R02596, EC 1.11.1.21). Catalysed by catalase-peroxidase: XJ27_08635.
  Sinapyl alcohol <=> Syringyl lignin (R03919, EC 1.11.1.21). Catalysed by catalase-peroxidase: XJ27_08635.
  Itaconate <=> Itaconyl-CoA. ATP + Itaconate + CoA <=> ADP + Orthophosphate + Itaconyl-CoA (R02404, EC 6.2.1.5). Catalysed by succinyl-CoA synthetase alpha subunit: XJ27_21015; succinyl-CoA synthetase beta subunit: XJ27_21010.
  D-Fructose 6-phosphate <=> D-Fructose 1,6-bisphosphate. Diphosphate + D-Fructose 6-phosphate <=> Orthophosphate + D-Fructose 1,6-bisphosphate (R00764, EC 2.7.1.90). Catalysed by ATP-dependent phosphofructokinase / diphosphate-dependent phosphofructokinase: XJ27_20205.
  GTP <=> GMP. GTP + H2O <=> GMP + Diphosphate (R00426, EC 3.6.1.9). Catalysed by nucleoside triphosphate diphosphatase: XJ27_21860.
  GTP <=> Guanosine 3'-diphosphate 5'-triphosphate. ATP + GTP <=> AMP + Guanosine 3'-diphosphate 5'-triphosphate (R00429, EC 2.7.6.5). Catalysed by GTP pyrophosphokinase: relA (XJ27_21550); GTP diphosphokinase / guanosine-3',5'-bis(diphosphate) 3'-diphosphatase: XJ27_20425.
  Guanosine 3'-diphosphate 5'-triphosphate <=> Guanosine 3',5'-bis(diphosphate). Guanosine 3'-diphosphate 5'-triphosphate + H2O <=> Guanosine 3',5'-bis(diphosphate) + Orthophosphate (R03409, EC 3.6.1.11, 3.6.1.40). Catalysed by exopolyphosphatase / guanosine-5'-triphosphate,3'-diphosphate pyrophosphatase: XJ27_10240.
  Guanosine 3',5'-bis(diphosphate) <=> GDP. Guanosine 3',5'-bis(diphosphate) + H2O <=> GDP + Diphosphate (R00336, EC 3.1.7.2). Catalysed by GTP diphosphokinase / guanosine-3',5'-bis(diphosphate) 3'-diphosphatase: XJ27_20425.
  GDP <=> GTP. GTP + Pyruvate <=> GDP + Phosphoenolpyruvate (R00430, EC 2.7.1.40). Catalysed by pyruvate kinase: XJ27_20665.
  Guanine <=> GMP. GMP + Diphosphate <=> Guanine + 5-Phospho-alpha-D-ribose 1-diphosphate (R01229, EC 2.4.2.8). Catalysed by hypoxanthine phosphoribosyltransferase: XJ27_08385.
  Xanthine <=> Xanthosine 5'-phosphate. Xanthosine 5'-phosphate + Diphosphate <=> Xanthine + 5-Phospho-alpha-D-ribose 1-diphosphate (R02142, EC 2.4.2.8). Catalysed by hypoxanthine phosphoribosyltransferase: XJ27_08385.
  Xanthosine 5'-phosphate <=> Xanthosine. Xanthosine 5'-phosphate + H2O <=> Xanthosine + Orthophosphate (R02719, EC 3.1.3.5). Catalysed by 5'-nucleotidase: XJ27_01320; 5'/3'-nucleotidase: XJ27_02035.
  dGTP <=> dGMP. dGTP + H2O <=> dGMP + Diphosphate (R01855, EC 3.6.1.-). Catalysed by XTP/dITP diphosphohydrolase: XJ27_20395.
  Deoxyguanosine <=> dGMP. dGMP + H2O <=> Deoxyguanosine + Orthophosphate (R01968, EC 3.1.3.5). Catalysed by 5'-nucleotidase: XJ27_01320; 5'/3'-nucleotidase: XJ27_02035.
  Dihydrofolate <=> Folate. Dihydrofolate + NAD+ <=> Folate + NADH + H+ (R02235, EC 1.5.1.3). Catalysed by dihydrofolate reductase: XJ27_11115.
  Folate <=> Tetrahydrofolate. Tetrahydrofolate + 2 NAD+ <=> Folate + 2 NADH + 2 H+ (R00937, EC 1.5.1.3). Catalysed by dihydrofolate reductase: XJ27_11115.
  Tetrahydrofolate <=> 10-Formyltetrahydrofolate. 10-Formyltetrahydrofolate + H2O <=> Formate + Tetrahydrofolate (R00944, EC 3.5.1.10). Catalysed by formyltetrahydrofolate deformylase: XJ27_17380.
  Folinic acid <=> 5,10-Methenyltetrahydrofolate. ATP + Folinic acid + H+ <=> ADP + Orthophosphate + 5,10-Methenyltetrahydrofolate (R02301, EC 6.3.3.2). Catalysed by 5-formyltetrahydrofolate cyclo-ligase: XJ27_20345.
  Tetrahydrofolate <=> 10-Formyltetrahydrofolate. L-Methionyl-tRNA + 10-Formyltetrahydrofolate <=> Tetrahydrofolate + N-Formylmethionyl-tRNA (R03940, EC 2.1.2.9). Catalysed by methionyl-tRNA formyltransferase: XJ27_13060.
  Tetrahydrofolate <=> 5,10-Methenyltetrahydrofolate. 5'-Phosphoribosylglycinamide + 5,10-Methenyltetrahydrofolate + H2O <=> 5'-Phosphoribosyl-N-formylglycinamide + Tetrahydrofolate (R04326, EC 2.1.2.2). Catalysed by phosphoribosylglycinamide formyltransferase 1: XJ27_05550.
  Folate <=> Tetrahydrofolate. Tetrahydrofolate + 2 NADP+ <=> Folate + 2 NADPH + 2 H+ (R00940, EC 1.5.1.3). Catalysed by dihydrofolate reductase: XJ27_11115.
  Dihydrofolate <=> Folate. Dihydrofolate + NADP+ <=> Folate + NADPH + H+ (R02236, EC 1.5.1.3). Catalysed by dihydrofolate reductase: XJ27_11115.
  L-Methionine <=> Methanethiol. O-Acetyl-L-homoserine + Methanethiol <=> L-Methionine + Acetate (R00651, EC 2.5.1.49). Catalysed by O-acetylhomoserine (thiol)-lyase: XJ27_21180.
  Thiosulfate <=> Sulfite. Thiosulfate + Cyanide ion <=> Sulfite + Thiocyanate (R01931, EC 2.8.1.1). Catalysed by thiosulfate/3-mercaptopyruvate sulfurtransferase: XJ27_01275.
  P1,P4-Bis(5'-adenosyl)tetraphosphate <=> ADP. P1,P4-Bis(5'-adenosyl)tetraphosphate + H2O <=> 2 ADP (R00125, EC 3.6.1.41). Catalysed by bis(5'-nucleosyl)-tetraphosphatase (symmetrical): XJ27_11080.
  AMP <=> Adenine. AMP + H2O <=> Adenine + D-Ribose 5-phosphate (R00182, EC 3.2.2.4). Catalysed by pyrimidine/purine-5'-nucleotide nucleosidase: XJ27_06995.
  AMP <=> Adenosine. ATP + Adenosine <=> ADP + AMP (R00185, EC 2.7.1.20). Catalysed by adenosine kinase: XJ27_19395.
  Adenosine <=> Adenine. Adenosine + Orthophosphate <=> Adenine + alpha-D-Ribose 1-phosphate (R01561, EC 2.4.2.1). Catalysed by purine-nucleoside/S-methyl-5'-thioadenosine phosphorylase / adenosine deaminase: XJ27_21065.
  AMP <=> Adenine. AMP + Diphosphate <=> Adenine + 5-Phospho-alpha-D-ribose 1-diphosphate (R00190, EC 2.4.2.7). Catalysed by adenine phosphoribosyltransferase: XJ27_05825.
  ATP <=> AMP. ATP + H2O <=> AMP + Diphosphate (R00087, EC 3.6.1.9). Catalysed by nucleoside triphosphate diphosphatase: XJ27_21860.
  dATP <=> dADP. dATP + Pyruvate <=> dADP + Phosphoenolpyruvate (R01138, EC 2.7.1.40). Catalysed by pyruvate kinase: XJ27_20665.
  dADP <=> dAMP. ATP + dAMP <=> ADP + dADP (R01547, EC 2.7.4.3). Catalysed by adenylate kinase: XJ27_20210.
  dAMP <=> Deoxyadenosine. dAMP + H2O <=> Deoxyadenosine + Orthophosphate (R02088, EC 3.1.3.5). Catalysed by 5'-nucleotidase: XJ27_01320; 5'/3'-nucleotidase: XJ27_02035.
  Methanesulfonic acid <=> Sulfite. Methanesulfonic acid + Reduced FMN + Oxygen <=> FMN + Sulfite + H2O + Formaldehyde (R10206, EC 1.14.14.34, 1.14.14.5). Catalysed by FMN reductase: XJ27_11085, XJ27_17415; alkanesulfonate monooxygenase: XJ27_11090.
  L-Methionine <=> L-Methionine S-oxide. L-Methionine + Thioredoxin disulfide + H2O <=> L-Methionine S-oxide + Thioredoxin (R02025, EC 1.8.4.14). Catalysed by L-methionine (R)-S-oxide reductase: XJ27_12170.
  Cob(I)yrinate a,c diamide <=> Adenosyl cobyrinate a,c diamide. Cob(I)yrinate a,c diamide + ATP <=> Adenosyl cobyrinate a,c diamide + Triphosphate (R05220, EC 2.5.1.17). Catalysed by cob(I)alamin adenosyltransferase: XJ27_11045.
  1-(5'-Phosphoribosyl)-5-amino-4-imidazolecarboxamide <=> 5-Amino-4-imidazolecarboxyamide. 1-(5'-Phosphoribosyl)-5-amino-4-imidazolecarboxamide + Diphosphate <=> 5-Amino-4-imidazolecarboxyamide + 5-Phospho-alpha-D-ribose 1-diphosphate (R04378, EC 2.4.2.7). Catalysed by adenine phosphoribosyltransferase: XJ27_05825.
  IMP <=> Hypoxanthine. IMP + Diphosphate <=> Hypoxanthine + 5-Phospho-alpha-D-ribose 1-diphosphate (R01132, EC 2.4.2.8). Catalysed by hypoxanthine phosphoribosyltransferase: XJ27_08385.
  Dimethylallyl diphosphate <=> tRNA containing 6-isopentenyladenosine. Dimethylallyl diphosphate + tRNA adenine <=> Diphosphate + tRNA containing 6-isopentenyladenosine (R01122, EC 2.5.1.75). Catalysed by tRNA dimethylallyltransferase: XJ27_02080.
  3-Methyl-2-oxobutanoic acid <=> L-Valine. L-Valine + Pyruvate <=> 3-Methyl-2-oxobutanoic acid + L-Alanine (R01215, EC 2.6.1.66). Catalysed by alanine-synthesizing transaminase: XJ27_19900.
  3-Methyl-2-oxobutanoic acid <=> L-Valine. L-Valine + H2O + NAD+ <=> 3-Methyl-2-oxobutanoic acid + Ammonia + NADH + H+ (R01434, EC 1.4.1.9). Catalysed by leucine dehydrogenase: XJ27_08310.
  3-Methyl-2-oxobutanoic acid <=> [Dihydrolipoyllysine-residue (2-methylpropanoyl)transferase] S-(2-methylpropanoyl)dihydrolipoyllysine. 3-Methyl-2-oxobutanoic acid + Enzyme N6-(lipoyl)lysine <=> [Dihydrolipoyllysine-residue (2-methylpropanoyl)transferase] S-(2-methylpropanoyl)dihydrolipoyllysine + CO2 (R01701, EC 1.2.4.4). Catalysed by 2-oxoisovalerate dehydrogenase E1 component subunit alpha: XJ27_17895; 2-oxoisovalerate dehydrogenase E1 component subunit beta: XJ27_17900.
  2-Oxobutanoate <=> 2-(alpha-Hydroxypropyl)thiamine diphosphate. 2-Oxobutanoate + Thiamin diphosphate <=> 2-(alpha-Hydroxypropyl)thiamine diphosphate + CO2 (R10996, EC 1.2.4.4). Catalysed by 2-oxoisovalerate dehydrogenase E1 component subunit alpha: XJ27_17895; 2-oxoisovalerate dehydrogenase E1 component subunit beta: XJ27_17900.
  2-(alpha-Hydroxypropyl)thiamine diphosphate <=> Enzyme N6-(S-propyldihydrolipoyl)lysine. 2-(alpha-Hydroxypropyl)thiamine diphosphate + Enzyme N6-(lipoyl)lysine <=> Enzyme N6-(S-propyldihydrolipoyl)lysine + Thiamin diphosphate (R10997, EC 1.2.4.4). Catalysed by 2-oxoisovalerate dehydrogenase E1 component subunit alpha: XJ27_17895; 2-oxoisovalerate dehydrogenase E1 component subunit beta: XJ27_17900.
  (S)-3-Methyl-2-oxopentanoic acid <=> L-Isoleucine. L-Isoleucine + NAD+ + H2O <=> (S)-3-Methyl-2-oxopentanoic acid + Ammonia + NADH + H+ (R02196, EC 1.4.1.9). Catalysed by leucine dehydrogenase: XJ27_08310.
  (S)-3-Methyl-2-oxopentanoic acid <=> [Dihydrolipoyllysine-residue (2-methylpropanoyl)transferase] S-(2-methylbutanoyl)dihydrolipoyllysine. (S)-3-Methyl-2-oxopentanoic acid + Enzyme N6-(lipoyl)lysine <=> [Dihydrolipoyllysine-residue (2-methylpropanoyl)transferase] S-(2-methylbutanoyl)dihydrolipoyllysine + CO2 (R04225, EC 1.2.4.4). Catalysed by 2-oxoisovalerate dehydrogenase E1 component subunit alpha: XJ27_17895; 2-oxoisovalerate dehydrogenase E1 component subunit beta: XJ27_17900.
  (S)-2-Methylbutanoyl-CoA <=> [Dihydrolipoyllysine-residue (2-methylpropanoyl)transferase] S-(2-methylbutanoyl)dihydrolipoyllysine. (S)-2-Methylbutanoyl-CoA + Enzyme N6-(dihydrolipoyl)lysine <=> CoA + [Dihydrolipoyllysine-residue (2-methylpropanoyl)transferase] S-(2-methylbutanoyl)dihydrolipoyllysine (R03174, EC 2.3.1.168). Catalysed by 2-oxoisovalerate dehydrogenase E2 component (dihydrolipoyl transacylase): XJ27_17910.
  alpha-D-Glucose <=> D-Fructose (R00878, EC 5.3.1.5). Catalysed by xylose isomerase: XJ27_02285, XJ27_14835.
  D-Fructose <=> D-Fructose 6-phosphate. ATP + D-Fructose <=> ADP + D-Fructose 6-phosphate (R00760, EC 2.7.1.4). Catalysed by fructokinase: XJ27_01110.
  D-Fructose 1-phosphate <=> Glycerone phosphate. D-Fructose 1-phosphate <=> Glycerone phosphate + D-Glyceraldehyde (R02568, EC 4.1.2.13). Catalysed by fructose-bisphosphate aldolase, class I: XJ27_20670.
  D-Fructose 1-phosphate <=> D-Fructose 1,6-bisphosphate. ATP + D-Fructose 1-phosphate <=> ADP + D-Fructose 1,6-bisphosphate (R13203, EC 2.7.1.56). Catalysed by 1-phosphofructokinase: XJ27_06310.
  D-Mannose <=> D-Mannose 6-phosphate. Protein N(pi)-phospho-L-histidine + D-Mannose <=> Protein histidine + D-Mannose 6-phosphate (R02630, EC 2.7.1.191). Catalysed by mannose PTS system EIIA component: XJ27_05630.
  D-Fructose <=> D-Fructose 1-phosphate. Protein N(pi)-phospho-L-histidine + D-Fructose <=> Protein histidine + D-Fructose 1-phosphate (R03232, EC 2.7.1.202). Catalysed by fructose PTS system EIIBC or EIIC component: XJ27_06315.
  alpha-D-Glucose <=> beta-D-Glucose (R01602, EC 5.1.3.3). Catalysed by aldose 1-epimerase: XJ27_08700.
  beta-D-Glucose <=> beta-D-Glucose 6-phosphate. ATP + beta-D-Glucose <=> ADP + beta-D-Glucose 6-phosphate (R01600, EC 2.7.1.2). Catalysed by glucokinase: XJ27_04760, XJ27_21520, XJ27_21835.
  CTP <=> CMP. CTP + H2O <=> CMP + Diphosphate (R00515, EC 3.6.1.9, 3.6.1.-). Catalysed by nucleoside triphosphate diphosphatase: XJ27_21860; nucleoside triphosphate pyrophosphatase: XJ27_07535.
  CMP <=> Cytosine. CMP + H2O <=> Cytosine + D-Ribose 5-phosphate (R00510, EC 3.2.2.10). Catalysed by pyrimidine/purine-5'-nucleotide nucleosidase: XJ27_06995.
  CMP <=> Cytidine. CMP + H2O <=> Cytidine + Orthophosphate (R00511, EC 3.1.3.5). Catalysed by 5'-nucleotidase: XJ27_01320; 5'/3'-nucleotidase: XJ27_02035.
  Uracil <=> Cytosine. Cytosine + H2O <=> Uracil + Ammonia (R00974, EC 3.5.4.1). Catalysed by cytosine/creatinine deaminase: XJ27_19315.
  CDP <=> CMP. ATP + CMP <=> ADP + CDP (R00512, EC 2.7.4.25). Catalysed by CMP/dCMP kinase: XJ27_05085.
  dCTP <=> dUTP. dCTP + H2O <=> dUTP + Ammonia (R02325, EC 3.5.4.13). Catalysed by dCTP deaminase: XJ27_07380.
  dUDP <=> dUMP. ATP + dUMP <=> ADP + dUDP (R02098, EC 2.7.4.9). Catalysed by dTMP kinase: XJ27_13935.
  L-Serine <=> Dehydroalanine. L-Serine <=> Dehydroalanine + H2O (R00590, EC 4.3.1.17). Catalysed by L-serine dehydratase: XJ27_21990.
  L-Serine <=> L-Cysteine. L-Serine + Hydrogen sulfide <=> L-Cysteine + H2O (R00891, EC 4.2.1.22). Catalysed by cystathionine beta-synthase: XJ27_12105.
  L-Serine <=> 5,10-Methylenetetrahydromethanopterin. L-Serine + 5,6,7,8-Tetrahydromethanopterin <=> 5,10-Methylenetetrahydromethanopterin + Glycine + H2O (R09099, EC 2.1.2.1). Catalysed by glycine hydroxymethyltransferase: glyA.
  N-Acetyl-D-glucosamine <=> N-Acetyl-alpha-D-glucosamine 1-phosphate. N-Acetyl-D-glucosamine + ATP <=> N-Acetyl-alpha-D-glucosamine 1-phosphate + ADP (R08968, EC 2.7.1.162, 2.7.1.-). Catalysed by N-acetylmuramate 1-kinase: XJ27_01470.
  Chitobiose <=> N-Acetyl-D-glucosamine. Chitobiose + H2O <=> 2 N-Acetyl-D-glucosamine (R00022, EC 3.2.1.52). Catalysed by beta-N-acetylhexosaminidase: XJ27_08390, XJ27_17385; hexosaminidase: XJ27_21815.
  Uroporphyrinogen I <=> Coproporphyrinogen I. Uroporphyrinogen I <=> Coproporphyrinogen I + 4 CO2 (R04972, EC 4.1.1.37). Catalysed by uroporphyrinogen decarboxylase: XJ27_05810.
  Heme <=> Heme O. Heme + H2O + trans,trans-Farnesyl diphosphate <=> Heme O + Diphosphate (R07411, EC 2.5.1.141). Catalysed by heme o synthase: XJ27_13430.
  Heme O <=> Heme A. Heme O + H2O + 2 Acceptor <=> Heme A + 2 Reduced acceptor (R07412, EC 1.17.99.9). Catalysed by heme a synthase: XJ27_13435.
  L-Proline <=> Hydroxyproline. L-Proline + 2-Oxoglutarate + Oxygen <=> Hydroxyproline + Succinate + CO2 (R01252, EC 1.14.11.2). Catalysed by prolyl 4-hydroxylase: XJ27_19565.
  Hydroxyproline <=> L-1-Pyrroline-3-hydroxy-5-carboxylate. Hydroxyproline + NAD+ <=> L-1-Pyrroline-3-hydroxy-5-carboxylate + NADH + H+ (R03291, EC 1.5.1.2). Catalysed by pyrroline-5-carboxylate reductase: XJ27_01600.
  Hydroxyproline <=> L-1-Pyrroline-3-hydroxy-5-carboxylate. Hydroxyproline + NADP+ <=> L-1-Pyrroline-3-hydroxy-5-carboxylate + NADPH + H+ (R03293, EC 1.5.1.2). Catalysed by pyrroline-5-carboxylate reductase: XJ27_01600.
  alpha-D-Ribose 1-phosphate <=> D-Ribose 5-phosphate (R01057, EC 5.4.2.2). Catalysed by phosphomannomutase / phosphoglucomutase: XJ27_11985, XJ27_13590.
  UMP <=> UTP. UTP + H2O <=> UMP + Diphosphate (R00662, EC 3.6.1.9, 3.6.1.-). Catalysed by nucleoside triphosphate diphosphatase: XJ27_21860; nucleoside triphosphate pyrophosphatase: XJ27_07535; UTP pyrophosphatase: XJ27_08295.
  UMP <=> Uridine. UMP + H2O <=> Uridine + Orthophosphate (R00963, EC 3.1.3.5). Catalysed by 5'-nucleotidase: XJ27_01320; 5'/3'-nucleotidase: XJ27_02035.
  UMP <=> Uracil. UMP + Diphosphate <=> Uracil + 5-Phospho-alpha-D-ribose 1-diphosphate (R00966, EC 2.4.2.9). Catalysed by uracil phosphoribosyltransferase: XJ27_06440.
  UMP <=> Uracil. UMP + H2O <=> Uracil + D-Ribose 5-phosphate (R12955, EC 3.2.2.10). Catalysed by pyrimidine/purine-5'-nucleotide nucleosidase: XJ27_06995.
  Riboflavin <=> FMN. FMN + H2O <=> Riboflavin + Orthophosphate (R00548, EC 3.1.3.102, 3.1.3.2). Catalysed by 4-phytase / acid phosphatase: XJ27_11295; acid phosphatase (class A): XJ27_15590; FMN hydrolase / 5-amino-6-(5-phospho-D-ribitylamino)uracil phosphatase: XJ27_13800.
  Thiamin diphosphate <=> Thiamin triphosphate. Thiamin diphosphate + ADP <=> Thiamin triphosphate + AMP (R11319, EC 2.7.4.3). Catalysed by adenylate kinase: XJ27_20210.
  1-Phosphatidyl-D-myo-inositol <=> Inositol 1-phosphate. 1-Phosphatidyl-D-myo-inositol + H2O <=> Inositol 1-phosphate + 1,2-Diacyl-sn-glycerol (R03332, EC 3.1.4.3). Catalysed by phospholipase C: XJ27_10310, XJ27_21285.
  Inositol 1-phosphate <=> myo-Inositol. Inositol 1-phosphate + H2O <=> myo-Inositol + Orthophosphate (R01185, EC 3.1.3.25). Catalysed by myo-inositol-1(or 4)-monophosphatase: XJ27_05510.
  Menaquinone <=> Menaquinol. Menaquinone + H+ + NADH <=> Menaquinol + NAD+ (R02964, EC 1.6.5.2). Catalysed by NAD(P)H dehydrogenase (quinone): XJ27_16000; NAD(P)H dehydrogenase (quinone): XJ27_10750, XJ27_12670; NAD(P)H dehydrogenase (quinone): XJ27_17440.
  4-Hydroxybenzoate <=> 4-Hydroxybenzaldehyde. 4-Hydroxybenzaldehyde + NAD+ + H2O <=> 4-Hydroxybenzoate + NADH + H+ (R01293, EC 1.2.1.28). Catalysed by benzaldehyde dehydrogenase (NAD): XJ27_17580.
  4-Hydroxybenzoate <=> 3,4-Dihydroxybenzoate. 4-Hydroxybenzoate + Oxygen + NADPH + H+ <=> 3,4-Dihydroxybenzoate + NADP+ + H2O (R01298, EC 1.14.13.2). Catalysed by p-hydroxybenzoate 3-monooxygenase: XJ27_17590.

This pathway is Metabolic pathways - Xanthomonas hortorum.
KEGG pathway xhr01100
